D-galactarate degradation I in Blautia producta
Subsystem of YL58 (AGStecher/OMM12-Resource), a genome-scale metabolic model of Blautia producta. It holds 4 reactions and 5 genes.

reaction | equation | compartment | EC | gene rule | PMID
rxn01280_c0: (R)-Glycerate:NAD+ oxidoreductase | H+ + Tartronate semialdehyde + NADH -> NAD + Glycerate | cytosol | 1.1.1.60 | QQQ92879_1 or QQQ94008_1 | -
rxn08647_c0: ATP:(R)-glycerate 2-phosphotransferase | ATP + Glycerate -> H+ + ADP + 2-Phospho-D-glycerate | cytosol | 2.7.1.31 | QQQ94339_1 | -
rxn01281_c0: (R)-Glycerate:NADP+ oxidoreductase | H+ + Tartronate semialdehyde + NADPH -> NADP + Glycerate | cytosol | 1.1.1.60 | QQQ92879_1 or QQQ94008_1 | -
rxn03887_c0: galactarate hydro-lyase (5-dehydro-4-deoxy-D-glucarate-forming) | D-Mucic acid -> H2O + 5-Dehydro-4-deoxy-D-glucarate | cytosol | 4.2.1.42 | QQQ94345_1 or QQQ95430_1 | -